# Cardiolipin Biosynthesis CL(16:0/18:2(9Z,12Z)/18:2(9Z,12Z)/18:0) (SMP0027282, PW028159)

Organism: Homo sapiens
Category: Metabolic

## Reactions and transport
1. NADH + Dihydroxyacetone phosphate + Hydrogen Ion => NAD + Glycerol 3-phosphate; enzyme: Glycerol-3-phosphate dehydrogenase [NAD(+)], cytoplasmic (GPD1)
2. Palmityl-CoA + Glycerol 3-phosphate => Coenzyme A + LPA(16:0/0:0); enzyme: Glycerol-3-phosphate acyltransferase 1, mitochondrial (GPAM)
3. Linoleoyl-CoA + LPA(16:0/0:0) => Coenzyme A + PA(16:0/18:2(9Z,12Z)); enzyme: 1-acyl-sn-glycerol-3-phosphate acyltransferase epsilon (AGPAT5)
4. Cytidine triphosphate + PA(16:0/18:2(9Z,12Z)) => CDP-DG(16:0/18:2(9Z,12Z)) + Pyrophosphate; enzyme: Phosphatidate cytidylyltransferase 2 (CDS2); EC 2.7.7.41
5. CDP-DG(16:0/18:2(9Z,12Z)) + Glycerol 3-phosphate => Cytidine monophosphate + PGP(16:0/18:2(9Z,12Z)); enzyme: CDP-diacylglycerol--glycerol-3-phosphate 3-phosphatidyltransferase, mitochondrial (PGS1); EC 2.7.8.5
6. Water + PGP(16:0/18:2(9Z,12Z)) => PG(16:0/18:2(9Z,12Z)) + Phosphate; enzyme: Phosphatidylglycerophosphatase and protein-tyrosine phosphatase 1 (PTPMT1)
7. PG(16:0/18:2(9Z,12Z)) + CDP-DG(18:2(9Z,12Z)/18:0) => Cytidine monophosphate + CL(16:0/18:2(9Z,12Z)/18:2(9Z,12Z)/18:0); enzyme: Cardiolipin synthase (CRLS1)

## Linked pathways
Glycolysis via Dihydroxyacetone phosphate

## Proteins
Phosphatidate cytidylyltransferase 2 (CDS2, O95674); Cardiolipin synthase (CRLS1, Q9UJA2); CDP-diacylglycerol--glycerol-3-phosphate 3-phosphatidyltransferase, mitochondrial (PGS1, Q32NB8); Glycerol-3-phosphate acyltransferase 1, mitochondrial (GPAM, Q9HCL2); Glycerol-3-phosphate dehydrogenase [NAD(+)], cytoplasmic (GPD1, P21695); Phosphatidylglycerophosphatase and protein-tyrosine phosphatase 1 (PTPMT1, Q8WUK0); 1-acyl-sn-glycerol-3-phosphate acyltransferase epsilon (AGPAT5, Q9NUQ2)

## Metabolites
CDP-DG(16:0/18:2(9Z,12Z)); CDP-DG(18:2(9Z,12Z)/18:0); CL(16:0/18:2(9Z,12Z)/18:2(9Z,12Z)/18:0); Coenzyme A; Cytidine monophosphate; Cytidine triphosphate; Dihydroxyacetone phosphate; Glycerol 3-phosphate; Hydrogen Ion; LPA(16:0/0:0); Linoleoyl-CoA; NAD; NADH; PA(16:0/18:2(9Z,12Z)); PG(16:0/18:2(9Z,12Z)); PGP(16:0/18:2(9Z,12Z)); Palmityl-CoA; Phosphate; Pyrophosphate; Water

## Description
Cardiolipin (CL) is an important component of the inner mitochondrial membrane where it constitutes about 20% of the total lipid composition. It is essential for the optimal function of numerous enzymes that are involved in mitochondrial energy metabolism. (Wikipedia) Cardiolipin biosynthesis occurs mainly in the mitochondria, but there also exists an alternative synthesis route for CDP-diacylglycerol that takes place in the endoplasmic reticulum. This second route may supplement this pathway. All membrane-localized enzymes are coloured dark green in the image. First, dihydroxyacetone phosphate (or glycerone phosphate) from glycolysis is used by the cytosolic enzyme glycerol-3-phosphate dehydrogenase [NAD(+)] to synthesize sn-glycerol 3-phosphate. Second, the mitochondrial outer membrane enzyme glycerol-3-phosphate acyltransferase esterifies an acyl-group to the sn-1 position of sn-glycerol 3-phosphate to form 1-acyl-sn-glycerol 3-phosphate (lysophosphatidic acid or LPA). Third, the enzyme 1-acyl-sn-glycerol-3-phosphate acyltransferase converts LPA into phosphatidic acid (PA or 1,2-diacyl-sn-glycerol 3-phosphate) by esterifying an acyl-group to the sn-2 position of the glycerol backbone. PA is then transferred to the inner mitochondrial membrane to continue cardiolipin synthesis. Fourth, magnesium-dependent phosphatidate cytidylyltransferase catalyzes the conversion of PA into CDP-diacylglycerol. Fifth, CDP-diacylglycerol--glycerol-3-phosphate 3-phosphatidyltransferase synthesizes phosphatidylglycerophosphate (PGP). Sixth, phosphatidylglycerophosphatase and protein-tyrosine phosphatase dephosphorylates PGP to form phosphatidylglycerol (PG). Last, cardiolipin synthase catalyzes the synthesis of cardiolipin by transferring a phosphatidyl group from a second CDP-diacylglycerol to PG. It requires a divalent metal cation cofactor.

## References
PMID 16678169, PMID 21173190, PMID 22409430, PMID 18238778, PMID 16460752, PMID 24549054, PMID 7772607, PMID 14702039, PMID 17974005